Path2Models BMID000000140228: Cysteine and methionine metabolism
Organism: Francisella tularensis subsp. holarctica (strain LVS)
15 reactions and 11 genes.
The model assigns no subsystems; reactions are grouped by the KEGG pathway of their KEGG reaction, so a group may be only a fragment of its pathway. Arrows are two-way because the pipeline did not curate directions.

reaction | equation | compartment | EC | gene rule | PMID
L-serine hydro-lyase (adding homocysteine; L-cystathionine-forming) | H2O + L-cystathionine dizwitterion <-> homocysteine zwitterion + L-serine | intracellular | 4.2.1.22 | FTL_1174 | -
L-Serine hydro-lyase | 2-aminoacrylic acid + H2O <-> L-serine | intracellular | 4.3.1.17 | FTL_1334 | -
L-Aspartate-4-semialdehyde:NADP+ oxidoreductase (phosphorylating) | H(+) + 4-phosphonato-L-aspartic acid(2-) + NADPH <-> L-aspartate 4-semialdehyde + NADP(+) + phosphate | intracellular | 1.2.1.11 | FTL_0494 | -
Methylthioadenosine methylthioribohydrolase | adenine + 5-S-methyl-5-thio-alpha-D-ribofuranose <-> 5'-S-methyl-5'-thioadenosine + H2O | intracellular | 3.2.2.16, 3.2.2.9 | FTL_0463 | -
S-adenosylmethioninamine:putrescine 3-aminopropyltransferase | H(+) + spermidine(3+) + 5'-S-methyl-5'-thioadenosine <-> putrescine + S-adenosylmethioninaminium | intracellular | 2.5.1.16 | FTL_0500 | -
S-adenosyl-L-methionine carboxy-lyase [(5-deoxy-5-adenosyl)(3-aminopropyl)methylsulfonium-forming] | H(+) + S-adenosyl-L-methionine <-> CO(2) + S-adenosylmethioninaminium | intracellular | 4.1.1.50 | FTL_0499 | -
S-adenosylmethioninamine:spermidine 3-aminopropyltransferase | H(+) + 5'-S-methyl-5'-thioadenosine + spermine(4+) <-> spermidine(3+) + S-adenosylmethioninaminium | intracellular | 2.5.1.16, 2.5.1.22 | FTL_0500 | -
ATP:L-methionine S-adenosyltransferase | H2O + ATP + L-methionine zwitterion <-> diphosphate(3-) + S-adenosyl-L-methionine + phosphate | intracellular | 2.5.1.6 | FTL_1739 | -
S-Adenosyl-L-homocysteine homocysteinylribohydrolase | adenine + S-(5-deoxy-D-ribos-5-yl)-L-homocysteine zwitterion <-> S-adenosyl-L-homocysteine + H2O | intracellular | 3.2.2.9 | FTL_0463 | -
L-cysteate:2-oxoglutarate aminotransferase | 2-oxoglutarate + L-cysteate(1-) <-> 3-sulfonatopyruvate(2-) + L-glutamate | intracellular | 2.6.1.1 | FTL_0387 or FTL_0789 | -
3-sulfino-L-alanine:2-oxoglutarate aminotransferase | 2-oxoglutarate + 3-sulfino-L-alanine <-> 3-sulfinyl-pyruvate + L-glutamate | intracellular | 2.6.1.-, 2.6.1.1 | FTL_0387 or FTL_0789 | -
L-Cysteine:2-oxoglutarate aminotransferase | 2-oxoglutarate + L-cysteine zwitterion <-> 3-mercaptopyruvate + L-glutamate | intracellular | 2.6.1.1, 2.6.1.3 | FTL_0387 or FTL_0789 | -
3-Mercaptopyruvate:cyanide sulfurtransferase | pyruvate + trioxidosulfanidosulfate(1-) <-> 3-mercaptopyruvate + HSO(3)(-) | intracellular | 2.8.1.2 | FTL_0010 | -
L-cysteine:2-oxoglutarate aminotransferase | 2-oxoglutarate + L-cysteine zwitterion <-> 3-mercaptopyruvate + glutamate(1-) | intracellular | 2.6.1.1 | FTL_0387 or FTL_0789 | -
3-Sulfino-L-alanine 4-carboxy-lyase | H(+) + 3-sulfino-L-alanine <-> L-alanine zwitterion + sulfur dioxide | intracellular | 4.1.1.12 | FTL_0320 | -

Genes: FTL_1174, FTL_0494, FTL_0463, FTL_0500, FTL_0499, FTL_1739, FTL_1334, FTL_0387, FTL_0789, FTL_0010, FTL_0320